Channel-type facilitator in an organism or community that the file does not name
Subsystem of SRR9206099.asm1 (Gibbons-Lab/2021_microbiome_course_data), a genome-scale metabolic model of an organism or community that the file does not name. It holds 3 reactions and 6 genes.
The model file names no subsystems; reactions are grouped by the subsystem or pathway that their identifiers have in BiGG, VMH, KEGG or MetaCyc, so a group may be only a fragment of its pathway.

- H+ [extracellular space] + Potassium [cytosol] → H+ [cytosol] + Potassium [extracellular space]. Potassium transport out via proton antiport, encoded by k141_30_17.
- Nitrite [cytosol] ⇌ Nitrite [extracellular space]. Nitrite transport, extracellular, encoded by k141_130_31.
- Zinc [extracellular space] → Zinc [cytosol]. Cation Diffusion Facilitator (Cdf) Tcdb:2.A.4.2.3, encoded by k141_124_26 or k141_25_3 or k141_70_135 or k141_96_65.